Cardiolipin Biosynthesis CL(i-13:0/a-13:0/a-21:0/18:2(9Z,11Z)) (SMP0055334, PW056251)

Organism: Homo sapiens
Category: Disease

Description:
Cardiolipin (CL) is an important component of the inner mitochondrial membrane where it constitutes about 20% of the total lipid composition. It is essential for the optimal function of numerous enzymes that are involved in mitochondrial energy metabolism. (Wikipedia) Cardiolipin biosynthesis occurs mainly in the mitochondria, but there also exists an alternative synthesis route for CDP-diacylglycerol that takes place in the endoplasmic reticulum. This second route may supplement this pathway. All membrane-localized enzymes are coloured dark green in the image. First, dihydroxyacetone phosphate (or glycerone phosphate) from glycolysis is used by the cytosolic enzyme glycerol-3-phosphate dehydrogenase [NAD(+)] to synthesize sn-glycerol 3-phosphate. Second, the mitochondrial outer membrane enzyme glycerol-3-phosphate acyltransferase esterifies an acyl-group to the sn-1 position of sn-glycerol 3-phosphate to form 1-acyl-sn-glycerol 3-phosphate (lysophosphatidic acid or LPA). Third, the enzyme 1-acyl-sn-glycerol-3-phosphate acyltransferase converts LPA into phosphatidic acid (PA or 1,2-diacyl-sn-glycerol 3-phosphate) by esterifying an acyl-group to the sn-2 position of the glycerol backbone. PA is then transferred to the inner mitochondrial membrane to continue cardiolipin synthesis. Fourth, magnesium-dependent phosphatidate cytidylyltransferase catalyzes the conversion of PA into CDP-diacylglycerol. Fifth, CDP-diacylglycerol--glycerol-3-phosphate 3-phosphatidyltransferase synthesizes phosphatidylglycerophosphate (PGP). Sixth, phosphatidylglycerophosphatase and protein-tyrosine phosphatase dephosphorylates PGP to form phosphatidylglycerol (PG). Last, cardiolipin synthase catalyzes the synthesis of cardiolipin by transferring a phosphatidyl group from a second CDP-diacylglycerol to PG. It requires a divalent metal cation cofactor. Newly synthesized cardiolipins undergo remodeling, a process carried out by the enzyme tafazzin. A mutated tafazzin gene disrupts this post-synthetic remodeling and causes Barth syndrome (BTHS), an X-linked human disease (PMID: 16973164). BTHS patients seem to lack acyl specificity and consequently, many potential cardiolipin species can exist (PMID: 16226238).

Reactions:
1. NADH + Dihydroxyacetone phosphate + Hydrogen Ion => NAD + Glycerol 3-phosphate; catalysed by Glycerol-3-phosphate dehydrogenase [NAD(+)], cytoplasmic (GPD1)
2. Isotridecanoyl-CoA + Glycerol 3-phosphate => Coenzyme A + LPA(i-13:0/0:0); catalysed by Glycerol-3-phosphate acyltransferase 1, mitochondrial (GPAM)
3. Anteisotridecanoyl-CoA + LPA(i-13:0/0:0) => Coenzyme A + PA(i-13:0/a-13:0); catalysed by 1-acyl-sn-glycerol-3-phosphate acyltransferase epsilon (AGPAT5)
4. Cytidine triphosphate + PA(i-13:0/a-13:0) => CDP-DG(i-13:0/a-13:0) + Pyrophosphate; catalysed by Phosphatidate cytidylyltransferase 2 (CDS2); EC 2.7.7.41
5. CDP-DG(i-13:0/a-13:0) + Glycerol 3-phosphate => Cytidine monophosphate + PGP(i-13:0/a-13:0); catalysed by CDP-diacylglycerol--glycerol-3-phosphate 3-phosphatidyltransferase, mitochondrial (PGS1); EC 2.7.8.5
6. PGP(i-13:0/a-13:0) + Water => PG(i-13:0/a-13:0) + Phosphate; catalysed by Phosphatidylglycerophosphatase and protein-tyrosine phosphatase 1 (PTPMT1)
7. PG(i-13:0/a-13:0) + CDP-DG(a-21:0/18:2(9Z,11Z)) => Cytidine monophosphate + CL(i-13:0/a-13:0/a-21:0/18:2(9Z,11Z)); catalysed by Cardiolipin synthase (CRLS1)

Linked pathways:
Glycolysis via Dihydroxyacetone phosphate

Proteins:
Phosphatidate cytidylyltransferase 2 (CDS2, O95674); Cardiolipin synthase (CRLS1, Q9UJA2); CDP-diacylglycerol--glycerol-3-phosphate 3-phosphatidyltransferase, mitochondrial (PGS1, Q32NB8); Glycerol-3-phosphate acyltransferase 1, mitochondrial (GPAM, Q9HCL2); Glycerol-3-phosphate dehydrogenase [NAD(+)], cytoplasmic (GPD1, P21695); Phosphatidylglycerophosphatase and protein-tyrosine phosphatase 1 (PTPMT1, Q8WUK0); 1-acyl-sn-glycerol-3-phosphate acyltransferase epsilon (AGPAT5, Q9NUQ2)

Metabolites:
Anteisotridecanoyl-CoA; CDP-DG(a-21:0/18:2(9Z,11Z)); CDP-DG(i-13:0/a-13:0); CL(i-13:0/a-13:0/a-21:0/18:2(9Z,11Z)); Coenzyme A; Cytidine monophosphate; Cytidine triphosphate; Dihydroxyacetone phosphate; Glycerol 3-phosphate; Hydrogen Ion; Isotridecanoyl-CoA; LPA(i-13:0/0:0); NAD; NADH; PA(i-13:0/a-13:0); PG(i-13:0/a-13:0); PGP(i-13:0/a-13:0); Phosphate; Pyrophosphate; Water

References:
PMID 16678169, PMID 21173190, PMID 22409430, PMID 18238778, PMID 16460752, PMID 24549054, PMID 7772607, PMID 14702039, PMID 17974005